Cardiolipin Biosynthesis CL(a-15:0/18:2(9Z,11Z)/21:0/24:0) (SMP0702124)

Organism: Rattus norvegicus
Category: Metabolite Pathway / Metabolic
Propagated by homology from SMP0241999

Summary:
Cardiolipin (CL) is an important component of the inner mitochondrial membrane where it constitutes about 20% of the total lipid composition. It is essential for the optimal function of numerous enzymes that are involved in mitochondrial energy metabolism (Wikipedia). Cardiolipin biosynthesis occurs mainly in the mitochondria, but there also exists an alternative synthesis route for CDP-diacylglycerol that takes place in the endoplasmic reticulum. This second route may supplement this pathway. All membrane-localized enzymes are coloured dark green in the image. First, dihydroxyacetone phosphate (or glycerone phosphate) from glycolysis is used by the cytosolic enzyme glycerol-3-phosphate dehydrogenase [NAD(+)] to synthesize sn-glycerol 3-phosphate. Second, the mitochondrial outer membrane enzyme glycerol-3-phosphate acyltransferase esterifies an acyl-group to the sn-1 position of sn-glycerol 3-phosphate to form 1-acyl-sn-glycerol 3-phosphate (lysophosphatidic acid or LPA). Third, the enzyme 1-acyl-sn-glycerol-3-phosphate acyltransferase converts LPA into phosphatidic acid (PA or 1,2-diacyl-sn-glycerol 3-phosphate) by esterifying an acyl-group to the sn-2 position of the glycerol backbone. PA is then transferred to the inner mitochondrial membrane to continue cardiolipin synthesis. Fourth, magnesium-dependent phosphatidate cytidylyltransferase catalyzes the conversion of PA into CDP-diacylglycerol. Fifth, CDP-diacylglycerol--glycerol-3-phosphate 3-phosphatidyltransferase synthesizes phosphatidylglycerophosphate (PGP). Sixth, phosphatidylglycerophosphatase and protein-tyrosine phosphatase dephosphorylates PGP to form phosphatidylglycerol (PG). Last, cardiolipin synthase catalyzes the synthesis of cardiolipin by transferring a phosphatidyl group from a second CDP-diacylglycerol to PG. It requires a divalent metal cation cofactor.

References:
PMID 15057822, PMID 22673903, PMID 15489334, PMID 15632090